One subsystem of Lactobacillus paracasei strain RI-194 (Tjmoutinho/Lactobacillus), a genome-scale metabolic model of Lacticaseibacillus paracasei: 7 reactions and 5 genes.
The model file names no subsystems; reactions are grouped by the subsystem or pathway that their identifiers have in BiGG, VMH, KEGG or MetaCyc, so a group may be only a fragment of its pathway.

1. UDP-N-acetylmuramoyl-L-alanyl-D-glutamate:L-lysine gamma-ligase (ADP-forming), EC 6.3.2.7
   ATP + L-Lysine + UDP-N-acetylmuramoyl-L-alanyl-D-glutamate ⇌ ADP + Phosphate + H+ + UDP-N-acetylmuramoyl-L-alanyl-D-glutamyl-L-lysine  (cytosol)
   Genes: 1597__SBML_DOTkSBML_DOT__peg_._1118

2. Undecaprenyl-diphosphate phosphohydrolase, EC 3.6.1.27
   H2O + Bactoprenyl diphosphate → Phosphate + 2 H+ + Undecaprenylphosphate  (cytosol)
   Genes: 1597__SBML_DOTkSBML_DOT__peg_._1798

3. UDPMurAc(oyl-L-Ala-D-gamma-Glu-L-Lys-D-Ala-D-Ala):undecaprenyl-phosphate phospho-N-acetylmuramoyl-pentapeptide-transferase, EC 2.7.8.13
   Undecaprenylphosphate + UDPMurAc(oyl-L-Ala-D-gamma-Glu-L-Lys-D-Ala-D-Ala) ⇌ UMP + MurAc(oyl-L-Ala-D-gamma-Glu-L-Lys-D-Ala-D-Ala)-diphospho- undecaprenol  (cytosol)
   Genes: 1597__SBML_DOTkSBML_DOT__peg_._305

4. UDP-N-acetylmuramoyl-L-alanyl-gamma-D-glutamyl-meso-2,6-diaminopimeloyl-D-alanyl-D-alanine:undecaprenyl-phosphate phospho-N-acetylmuramoyl-pentapeptide-transferase, EC 2.7.8.13
   Undecaprenylphosphate + UDP-N-acetylmuramoyl-L-alanyl-D-glutamyl-6-carboxy-L-lysyl-D-alanyl- D-alanine ⇌ UMP + Undecaprenyl-diphospho-N-acetylmuramoyl-L-alanyl-D-glutamyl-meso-2-6-diaminopimeloyl-D-alanyl-D-alanine  (cytosol)
   Genes: 1597__SBML_DOTkSBML_DOT__peg_._305

5. UDP-N-acetyl-D-glucosamine:undecaprenyl-diphospho-N-acetylmuramoyl-L-alanyl-gamma-D-glutamyl-meso-2,6-diaminopimeloyl-D-alanyl-D-alanine 4-beta-N-acetylglucosaminlytransferase, EC 2.4.1.227
   UDP-N-acetylglucosamine + Undecaprenyl-diphospho-N-acetylmuramoyl-L-alanyl-D-glutamyl-meso-2-6-diaminopimeloyl-D-alanyl-D-alanine ⇌ UDP + Undecaprenyl-diphospho-N-acetylmuramoyl--N-acetylglucosamine-L-ala-D-glu-meso-2-6-diaminopimeloyl-D-ala-D-ala  (cytosol)
   Genes: 1597__SBML_DOTkSBML_DOT__peg_._307

6. UDP-N-acetyl-D-glucosamine:N-acetyl-alpha-D-muramyl(oyl-L-Ala-gamma-D-Glu-L-Lys-D-Ala-D-Ala)-diphosphoundecaprenol 4-beta-N-acetylglucosaminlytransferase, EC 2.4.1.227
   UDP-N-acetylglucosamine + MurAc(oyl-L-Ala-D-gamma-Glu-L-Lys-D-Ala-D-Ala)-diphospho- undecaprenol ⇌ UDP + Undecaprenyl-diphospho-N-acetylmuramoyl-(N-acetylglucosamine)-L-alanyl-gamma-D-glutamyl-L-lysyl-D-alanyl-D-alanine  (cytosol)
   Genes: 1597__SBML_DOTkSBML_DOT__peg_._307

7. Undecaprenyl-diphospho-N-acetylmuramoyl-(N-acetylglucosamine)-L-alanyl-gamma-D-glutamyl-L-lysyl-D-alanyl-D-alanine:ammonia ligase (ADP-forming), EC 6.3.5.-
   ATP + NH3 + Undecaprenyl-diphospho-N-acetylmuramoyl-(N-acetylglucosamine)-L-alanyl-gamma-D-glutamyl-L-lysyl-D-alanyl-D-alanine → ADP + Phosphate + H+ + Undecaprenyl-diphospho-N-acetylmuramoyl-(N-acetylglucosamine)-L-alanyl-D-isoglutaminyl-L-lysyl-D-alanyl-D-alanine  (cytosol)
   Genes: 1597__SBML_DOTkSBML_DOT__peg_._570

Subsystem: Peptidoglycan biosynthesis